One subsystem of Path2Models BMID000000141508, a genome-scale metabolic model of Thermoanaerobacterium thermosaccharolyticum (strain ATCC 7956 / DSM 571 / NCIB 9385 / NCA 3814): 9 reactions and 11 genes.
The model assigns no subsystems; reactions are grouped by the KEGG pathway of their KEGG reaction, so a group may be only a fragment of its pathway. Arrows are two-way because the pipeline did not curate directions.

- (6R)-5,10-methylenetetrahydrofolate + H2O + glycine ⇌ L-serine + (6S)-5,6,7,8-tetrahydrofolate in the intracellular. 5,10-Methylenetetrahydrofolate:glycine hydroxymethyltransferase (EC 2.1.2.1), encoded by TTHE_RS02890 or gcvT or MetaCyc_GHGH_603_MONOMER. KEGG R00945.
- H2O + linamarin ⇌ beta-D-glucose + 2-hydroxy-2-methylpropanenitrile in the intracellular. RXN-5341.c (EC 3.2.1.21), encoded by TTHE_RS03500 or TTHE_RS09000 or TTHE_RS12360 or MetaCyc_GHGH_1862_MONOMER. KEGG R10040.
- beta-D-glucose + (2R)-2-hydroxy-2-methylbutanenitrile ⇌ lotaustralin + H2O in the intracellular. RXN-9674.c (EC 3.2.1.21), encoded by TTHE_RS03500 or TTHE_RS09000 or TTHE_RS12360 or MetaCyc_GHGH_1862_MONOMER. KEGG R10039.
- H2O + dhurrin ⇌ beta-D-glucose + (S)-4-hydroxymandelonitrile in the intracellular. RXN-9588.c (EC 3.2.1.-, 3.2.1.21), encoded by TTHE_RS03500 or TTHE_RS09000 or TTHE_RS12360. KEGG R10035.
- H2O + (R)-amygdalin ⇌ (R)-prunasin + D-glucopyranose in the intracellular. amygdalin beta-glucosidase (EC 3.2.1.117, 3.2.1.21), encoded by TTHE_RS03500 or TTHE_RS09000 or TTHE_RS12360. KEGG R02985.
- H2O + (R)-prunasin ⇌ mandelonitrile + D-glucopyranose in the intracellular. (R)-Prunasin beta-D-glucohydrolase (EC 3.2.1.118, 3.2.1.21), encoded by TTHE_RS03500 or TTHE_RS09000 or TTHE_RS12360. KEGG R02558.
- formamide + H2O ⇌ NH4(+) + formate in the intracellular. Formamide amidohydrolase (EC 3.5.1.49), encoded by MetaCyc_GHGH_1929_MONOMER. KEGG R00524.
- H(+) + diphosphate(3-) + AMP + L-asparagine zwitterion ⇌ NH4(+) + ATP + L-aspartate(1-) in the intracellular. L-aspartate:ammonia ligase (AMP-forming) (EC 6.3.1.1, 6.3.5.4), encoded by asnB or asnB or MetaCyc_GHGH_1864_MONOMER or MetaCyc_GHGH_2032_MONOMER. KEGG R00483.
- NH4(+) + L-aspartate(1-) ⇌ L-asparagine zwitterion + H2O in the intracellular. L-Asparagine amidohydrolase (EC 3.5.1.1, 3.5.1.38, 3.5.5.4), encoded by asnB or asnB. KEGG R00485.

Genes: TTHE_RS02890, gcvT, MetaCyc_GHGH_603_MONOMER, TTHE_RS03500, TTHE_RS09000, TTHE_RS12360, MetaCyc_GHGH_1862_MONOMER, asnB, MetaCyc_GHGH_1864_MONOMER, MetaCyc_GHGH_2032_MONOMER, MetaCyc_GHGH_1929_MONOMER

Subsystem: Cyanoamino acid metabolism